Phenylalanine metabolism in Staphylococcus aureus subsp. aureus (strain ED133)
Subsystem of Path2Models BMID000000142502, a genome-scale metabolic model of Staphylococcus aureus subsp. aureus (strain ED133). It holds 6 reactions and 4 genes.
The model assigns no subsystems; reactions are grouped by the KEGG pathway of their KEGG reaction, so a group may be only a fragment of its pathway. Arrows are two-way because the pipeline did not curate directions.

1. L-Phenylalanine:2-oxoglutarate aminotransferase (MNXR32168_i), EC 2.6.1.1, 2.6.1.24, 2.6.1.42, 2.6.1.5, 2.6.1.57, 2.6.1.58, 2.6.1.60, 2.6.1.7, 2.6.1.9
   2-oxoglutarate + L-phenylalanine <-> keto-phenylpyruvate + L-glutamate  (intracellular)
   Genes: SAOV_0758 or SAOV_2728c

2. D-Phenylalanine:2-oxoglutarate aminotransferase (MNXR14849_i), EC 2.6.1.21
   2-oxoglutarate + D-phenylalanine zwitterion <-> keto-phenylpyruvate + D-glutamate  (intracellular)
   Genes: SAOV_1736

3. L-phenylalanine:NAD+ oxidoreductase (deaminating) (MNXR7121_i), EC 1.4.1.20, 1.4.1.9
   H2O + NAD(+) + L-phenylalanine <-> H(+) + NADH(2-) + NH4(+) + keto-phenylpyruvate  (intracellular)
   Genes: SAOV_0758 or SAOV_2728c

4. acetaldehyde:NAD+ oxidoreductase (CoA-acetylating) (MNXR353_i), EC 1.2.1.10
   H(+) + NADH(2-) + acetyl-CoA(4-) <-> CoA + acetaldehyde + NAD(+)  (intracellular)
   Genes: SAOV_0095

5. L-Phenylalanine:oxygen oxidoreductase (deaminating) (MNXR10200_i), EC 1.4.3.2
   H2O + dioxygen + L-phenylalanine <-> NH4(+) + keto-phenylpyruvate + hydrogen peroxide  (intracellular)
   Genes: SAOV_0758 or SAOV_2728c

6. L-phenylalanine:pyruvate aminotransferase (MNXR8072_i), EC 2.6.1.58
   pyruvate + L-phenylalanine <-> keto-phenylpyruvate + L-alanine zwitterion  (intracellular)
   Genes: SAOV_0758 or SAOV_2728c